One subsystem of GCF_016027455.1 (allons42/eBiota), a genome-scale metabolic model of an organism or community that the file does not name: 231 reactions and 239 genes (part 2 of 2).
The model file names no subsystems; reactions are grouped by the subsystem or pathway that their identifiers have in BiGG, VMH, KEGG or MetaCyc, so a group may be only a fragment of its pathway.

reaction | equation | compartment | EC | gene rule | PMID
L-lactate reversible transport via proton symport (periplasm) | H+ [periplasm] + L-Lactate [periplasm] <-> H+ [cytosol] + L-Lactate [cytosol] | several | - | WP_006028977.1 or WP_006028993.1 | -
D-Malate transport via proton symport (2 H) (periplasm) | 2 H+ [periplasm] + D-Malate [periplasm] -> 2 H+ [cytosol] + D-Malate [cytosol] | several | - | WP_006024396.1 | -
Malate transport via proton symport (2 H) (periplasm) | 2 H+ [periplasm] + L-Malate [periplasm] -> 2 H+ [cytosol] + L-Malate [cytosol] | several | - | WP_006024396.1 | -
Maltohexaose transport via ABC system (periplasm) | ATP [cytosol] + H2O [cytosol] + Maltohexaose [periplasm] -> ADP [cytosol] + H+ [cytosol] + Maltohexaose [cytosol] + Phosphate [cytosol] | several | - | WP_006024741.1 or (WP_006024178.1 and WP_006024741.1) | -
D-mannose transport via PEP:Pyr PTS (periplasm) | Phosphoenolpyruvate [cytosol] + D-Mannose [periplasm] -> D-Mannose 6-phosphate [cytosol] + Pyruvate [cytosol] | several | - | WP_006024411.1 or (WP_006024411.1 and WP_006024413.1) or (WP_006024410.1 and WP_006024411.1 and WP_006024413.1) | -
Melibiose transport in via antiport (periplasm) | Melibiose [cytosol] + H+ [periplasm] -> H+ [cytosol] + Melibiose [periplasm] | several | - | WP_006025457.1 | -
Methanol reversible transport via diffusion (periplasm) | Methanol [periplasm] <-> Methanol [cytosol] | several | - | none (spontaneous) | -
L-methionine transport via ABC system (periplasm) | ATP [cytosol] + H2O [cytosol] + L-Methionine [periplasm] -> ADP [cytosol] + H+ [cytosol] + L-Methionine [cytosol] + Phosphate [cytosol] | several | - | WP_009915882.1 or (WP_006025727.1 and WP_006025728.1) or (WP_006025727.1 and WP_080594972.1) or (WP_006024442.1 and WP_006025727.1 and WP_006025728.1) or (WP_006025727.1 and WP_006025728.1 and WP_080594972.1) | -
Mannitol transport via PEP:Pyr PTS (periplasm) | Phosphoenolpyruvate [cytosol] + D-Mannitol [periplasm] -> D-Mannitol 1-phosphate [cytosol] + Pyruvate [cytosol] | several | - | WP_006024411.1 or (WP_006024411.1 and WP_006024413.1) | -
Manganese (Mn+2) transport in via proton symport (periplasm) | H+ [periplasm] + Mn2+ [periplasm] -> H+ [cytosol] + Mn2+ [cytosol] | several | - | WP_045554742.1 | -
Methanesulfonate transport via ABC system (periplasm) | ATP [cytosol] + H2O [cytosol] + Methanesulfonate [periplasm] -> ADP [cytosol] + H+ [cytosol] + Methanesulfonate [cytosol] + Phosphate [cytosol] | several | - | WP_006024933.1 or WP_043282885.1 or (WP_006026604.1 and WP_006026605.1) or (WP_006026604.1 and WP_043282885.1) or (WP_006026605.1 and WP_043282885.1) or (WP_006026604.1 and WP_006026605.1 and WP_006027399.1) or (WP_006026604.1 and WP_006026605.1 and WP_009915966.1) or (WP_006026604.1 and WP_006026605.1 and WP_043282885.1) or (WP_006028539.1 and WP_006028540.1 and WP_043283339.1) or (WP_006028945.1 and WP_006028946.1 and WP_006028947.1) | -
Nicotinic acid uptake (periplasm) | Nicotinate [periplasm] -> Nicotinate [cytosol] | several | - | - | -
Nickel transport out via antiport (periplasm) | Nickel [cytosol] + H+ [periplasm] + Potassium [periplasm] -> H+ [cytosol] + Potassium [cytosol] + Nickel [periplasm] | several | - | WP_041861912.1 or (WP_006023794.1 and WP_041861912.1) or (WP_006027285.1 and WP_006027286.1 and WP_009914971.1) or (WP_006023794.1 and WP_006027285.1 and WP_006027286.1 and WP_009914971.1) | -
NMN transport via NMN glycohydrolase (periplasm) | H2O [cytosol] + NMN [periplasm] -> H+ [cytosol] + Nicotinamide [cytosol] + Alpha-D-Ribose 5-phosphate [cytosol] | several | 3.2.2.14 | - | -
Nitrate transport via ABC system (periplasm) | ATP [cytosol] + H2O [cytosol] + Nitrate [periplasm] -> ADP [cytosol] + H+ [cytosol] + Nitrate [cytosol] + Phosphate [cytosol] | several | 3.6.3.26 | WP_006024933.1 and WP_006027098.1 | -
Nitrate transport in via proton symport (periplasm) | H+ [periplasm] + Nitrate [periplasm] -> H+ [cytosol] + Nitrate [cytosol] | several | - | WP_006025936.1 | -
Oxaloacetate transport via proton symport 2 H  periplasm | 2 H+ [periplasm] + Oxaloacetate [periplasm] -> 2 H+ [cytosol] + Oxaloacetate [cytosol] | several | - | WP_006024396.1 or WP_006028501.1 | -
Orotate transport via proton symport (2 H) (periplasm) | 2 H+ [periplasm] + Orotate [periplasm] -> 2 H+ [cytosol] + Orotate [cytosol] | several | - | WP_006024396.1 | -
Oxalate:Formate antiporter (periplasm) | Formate [cytosol] + Oxalate [periplasm] <-> Oxalate [cytosol] + Formate [periplasm] | several | - | WP_006029432.1 | -
Phosphatidate transport via ABC system (n-C12:0, periplasm) | ATP [cytosol] + H2O [cytosol] + 1,2-didodecanoyl-sn-glycerol 3-phosphate [cytosol] -> ADP [cytosol] + H+ [cytosol] + Phosphate [cytosol] + 1,2-didodecanoyl-sn-glycerol 3-phosphate [periplasm] | several | - | WP_009915751.1 or WP_043282092.1 | -
Phosphatidate transport via ABC system (n-C14:0, periplasm) | ATP [cytosol] + H2O [cytosol] + 1,2-ditetradecanoyl-sn-glycerol 3-phosphate [cytosol] -> ADP [cytosol] + H+ [cytosol] + Phosphate [cytosol] + 1,2-ditetradecanoyl-sn-glycerol 3-phosphate [periplasm] | several | - | WP_009915751.1 or WP_043282092.1 | -
Phosphatidate transport via ABC system (n-C14:1, periplasm) | ATP [cytosol] + H2O [cytosol] + 1,2-ditetradec-7-enoyl-sn-glycerol 3-phosphate [cytosol] -> ADP [cytosol] + H+ [cytosol] + Phosphate [cytosol] + 1,2-ditetradec-7-enoyl-sn-glycerol 3-phosphate [periplasm] | several | - | WP_009915751.1 or WP_043282092.1 | -
Phosphatidate transport via ABC system (n-C16:0, periplasm) | ATP [cytosol] + H2O [cytosol] + 1,2-dihexadecanoyl-sn-glycerol 3-phosphate [cytosol] -> ADP [cytosol] + H+ [cytosol] + Phosphate [cytosol] + 1,2-dihexadecanoyl-sn-glycerol 3-phosphate [periplasm] | several | - | WP_009915751.1 or WP_043282092.1 | -
Phosphatidate transport via ABC system (n-C16:1, periplasm) | ATP [cytosol] + H2O [cytosol] + 1,2-dihexadec-9-enoyl-sn-glycerol 3-phosphate [cytosol] -> ADP [cytosol] + H+ [cytosol] + Phosphate [cytosol] + 1,2-dihexadec-9-enoyl-sn-glycerol 3-phosphate [periplasm] | several | - | WP_009915751.1 or WP_043282092.1 | -
Phosphatidate transport via ABC system (n-C18:0, periplasm) | ATP [cytosol] + H2O [cytosol] + 1,2-dioctadecanoyl-sn-glycerol 3-phosphate [cytosol] -> ADP [cytosol] + H+ [cytosol] + Phosphate [cytosol] + 1,2-dioctadecanoyl-sn-glycerol 3-phosphate [periplasm] | several | - | WP_009915751.1 or WP_043282092.1 | -
Phosphatidate transport via ABC system (n-C18:1, periplasm) | ATP [cytosol] + H2O [cytosol] + 1,2-dioctadec-11-enoyl-sn-glycerol 3-phosphate [cytosol] -> ADP [cytosol] + H+ [cytosol] + Phosphate [cytosol] + 1,2-dioctadec-11-enoyl-sn-glycerol 3-phosphate [periplasm] | several | - | WP_009915751.1 or WP_043282092.1 | -
Phenylacetic acid transport via sodium symport MSF | Sodium [periplasm] + Phenylacetic acid [periplasm] <-> Sodium [cytosol] + Phenylacetic acid [cytosol] | several | - | WP_015602313.1 | -
Phosphatidylethanolamine transport via ABC system (n-C12:0, periplasm) | ATP [cytosol] + H2O [cytosol] + Phosphatidylethanolamine (didodecanoyl, n-C12:0) [cytosol] -> ADP [cytosol] + H+ [cytosol] + Phosphate [cytosol] + Phosphatidylethanolamine (didodecanoyl, n-C12:0) [periplasm] | several | - | WP_009915751.1 or WP_043282092.1 | -
Phosphatidylethanolamine transport via ABC system (n-C14:0, periplasm) | ATP [cytosol] + H2O [cytosol] + Phosphatidylethanolamine (ditetradecanoyl, n-C14:0) [cytosol] -> ADP [cytosol] + H+ [cytosol] + Phosphate [cytosol] + Phosphatidylethanolamine (ditetradecanoyl, n-C14:0) [periplasm] | several | - | WP_009915751.1 or WP_043282092.1 | -
Phosphatidylethanolamine transport via ABC system (n-C14:1, periplasm) | ATP [cytosol] + H2O [cytosol] + Phosphatidylethanolamine (ditetradec-7-enoyl, n-C14:1) [cytosol] -> ADP [cytosol] + H+ [cytosol] + Phosphate [cytosol] + Phosphatidylethanolamine (ditetradec-7-enoyl, n-C14:1) [periplasm] | several | - | WP_009915751.1 or WP_043282092.1 | -
Phosphatidylethanolamine transport via ABC system (n-C16:0, periplasm) | ATP [cytosol] + H2O [cytosol] + Phosphatidylethanolamine (dihexadecanoyl, n-C16:0) [cytosol] -> ADP [cytosol] + H+ [cytosol] + Phosphate [cytosol] + Phosphatidylethanolamine (dihexadecanoyl, n-C16:0) [periplasm] | several | - | WP_009915751.1 or WP_043282092.1 | -
Phosphatidylethanolamine transport via ABC system (n-C16:1, periplasm) | ATP [cytosol] + H2O [cytosol] + Phosphatidylethanolamine (dihexadec-9enoyl, n-C16:1) [cytosol] -> ADP [cytosol] + H+ [cytosol] + Phosphate [cytosol] + Phosphatidylethanolamine (dihexadec-9enoyl, n-C16:1) [periplasm] | several | - | WP_009915751.1 or WP_043282092.1 | -
Phosphatidylethanolamine transport via ABC system (n-C18:0, periplasm) | ATP [cytosol] + H2O [cytosol] + Phosphatidylethanolamine (dioctadecanoyl, n-C18:0) [cytosol] -> ADP [cytosol] + H+ [cytosol] + Phosphate [cytosol] + Phosphatidylethanolamine (dioctadecanoyl, n-C18:0) [periplasm] | several | - | WP_009915751.1 or WP_043282092.1 | -
Phosphatidylethanolamine transport via ABC system (n-C18:1, periplasm) | ATP [cytosol] + H2O [cytosol] + Phosphatidylethanolamine (dioctadec-11-enoyl, n-C18:1) [cytosol] -> ADP [cytosol] + H+ [cytosol] + Phosphate [cytosol] + Phosphatidylethanolamine (dioctadec-11-enoyl, n-C18:1) [periplasm] | several | - | WP_009915751.1 or WP_043282092.1 | -
Phosphatidylglycerol transport via ABC system (n-C12:0, periplasm) | ATP [cytosol] + H2O [cytosol] + Phosphatidylglycerol (didodecanoyl, n-C12:0) [cytosol] -> ADP [cytosol] + H+ [cytosol] + Phosphate [cytosol] + Phosphatidylglycerol (didodecanoyl, n-C12:0) [periplasm] | several | - | WP_009915751.1 or WP_043282092.1 | -
Phosphatidylglycerol transport via ABC system (n-C14:0, periplasm) | ATP [cytosol] + H2O [cytosol] + Phosphatidylglycerol (ditetradecanoyl, n-C14:0) [cytosol] -> ADP [cytosol] + H+ [cytosol] + Phosphate [cytosol] + Phosphatidylglycerol (ditetradecanoyl, n-C14:0) [periplasm] | several | - | WP_009915751.1 or WP_043282092.1 | -
Phosphatidylglycerol transport via ABC system (n-C14:1, periplasm) | ATP [cytosol] + H2O [cytosol] + Phosphatidylglycerol (ditetradec-7-enoyl, n-C14:1) [cytosol] -> ADP [cytosol] + H+ [cytosol] + Phosphate [cytosol] + Phosphatidylglycerol (ditetradec-7-enoyl, n-C14:1) [periplasm] | several | - | WP_009915751.1 or WP_043282092.1 | -
Phosphatidylglycerol transport via ABC system (n-C16:0, periplasm) | ATP [cytosol] + H2O [cytosol] + Phosphatidylglycerol (dihexadecanoyl, n-C16:0) [cytosol] -> ADP [cytosol] + H+ [cytosol] + Phosphate [cytosol] + Phosphatidylglycerol (dihexadecanoyl, n-C16:0) [periplasm] | several | - | WP_009915751.1 or WP_043282092.1 | -
Phosphatidylglycerol transport via ABC system (n-C16:1, periplasm) | ATP [cytosol] + H2O [cytosol] + Phosphatidylglycerol (dihexadec-9-enoyl, n-C16:1) [cytosol] -> ADP [cytosol] + H+ [cytosol] + Phosphate [cytosol] + Phosphatidylglycerol (dihexadec-9-enoyl, n-C16:1) [periplasm] | several | - | WP_009915751.1 or WP_043282092.1 | -
Phosphatidylglycerol transport via ABC system (n-C18:0, periplasm) | ATP [cytosol] + H2O [cytosol] + Phosphatidylglycerol (dioctadecanoyl, n-C18:0) [cytosol] -> ADP [cytosol] + H+ [cytosol] + Phosphate [cytosol] + Phosphatidylglycerol (dioctadecanoyl, n-C18:0) [periplasm] | several | - | WP_009915751.1 or WP_043282092.1 | -
Phosphatidylglycerol transport via ABC system (n-C18:1, periplasm) | ATP [cytosol] + H2O [cytosol] + Phosphatidylglycerol (dioctadec-11-enoyl, n-C18:1) [cytosol] -> ADP [cytosol] + H+ [cytosol] + Phosphate [cytosol] + Phosphatidylglycerol (dioctadec-11-enoyl, n-C18:1) [periplasm] | several | - | WP_009915751.1 or WP_043282092.1 | -
Phosphatidylglycerophosphate transport via ABC system (n-C12:0, periplasm) | ATP [cytosol] + H2O [cytosol] + Phosphatidylglycerophosphate (didodecanoyl, n-C12:0) [cytosol] -> ADP [cytosol] + H+ [cytosol] + Phosphate [cytosol] + Phosphatidylglycerophosphate (didodecanoyl, n-C12:0) [periplasm] | several | - | WP_009915751.1 or WP_043282092.1 | -
Phosphatidylglycerophosphate transport via ABC system (n-C14:0, periplasm) | ATP [cytosol] + H2O [cytosol] + Phosphatidylglycerophosphate (ditetradecanoyl, n-C14:0) [cytosol] -> ADP [cytosol] + H+ [cytosol] + Phosphate [cytosol] + Phosphatidylglycerophosphate (ditetradecanoyl, n-C14:0) [periplasm] | several | - | WP_009915751.1 or WP_043282092.1 | -
Phosphatidylglycerophosphate transport via ABC system (n-C14:1, periplasm) | ATP [cytosol] + H2O [cytosol] + Phosphatidylglycerophosphate (ditetradec-7-enoyl, n-C14:1) [cytosol] -> ADP [cytosol] + H+ [cytosol] + Phosphate [cytosol] + Phosphatidylglycerophosphate (ditetradec-7-enoyl, n-C14:1) [periplasm] | several | - | WP_009915751.1 or WP_043282092.1 | -
Phosphatidylglycerophosphate transport via ABC system (n-C16:0, periplasm) | ATP [cytosol] + H2O [cytosol] + Phosphatidylglycerophosphate (dihexadecanoyl, n-C16:0) [cytosol] -> ADP [cytosol] + H+ [cytosol] + Phosphate [cytosol] + Phosphatidylglycerophosphate (dihexadecanoyl, n-C16:0) [periplasm] | several | - | WP_009915751.1 or WP_043282092.1 | -
Phosphatidylglycerophosphate transport via ABC system (n-C16:1, periplasm) | ATP [cytosol] + H2O [cytosol] + Phosphatidylglycerophosphate (dihexadec-9-enoyl, n-C16:1) [cytosol] -> ADP [cytosol] + H+ [cytosol] + Phosphate [cytosol] + Phosphatidylglycerophosphate (dihexadec-9-enoyl, n-C16:1) [periplasm] | several | - | WP_009915751.1 or WP_043282092.1 | -
Phosphatidylglycerophosphate transport via ABC system (n-C18:0, periplasm) | ATP [cytosol] + H2O [cytosol] + Phosphatidylglycerophosphate (dioctadecanoyl, n-C18:0) [cytosol] -> ADP [cytosol] + H+ [cytosol] + Phosphate [cytosol] + Phosphatidylglycerophosphate (dioctadecanoyl, n-C18:0) [periplasm] | several | - | WP_009915751.1 or WP_043282092.1 | -
Phosphatidylglycerophosphate transport via ABC system (n-C18:1, periplasm) | ATP [cytosol] + H2O [cytosol] + Phosphatidylglycerophosphate (dioctadec-11-enoyl, n-C18:1) [cytosol] -> ADP [cytosol] + H+ [cytosol] + Phosphate [cytosol] + Phosphatidylglycerophosphate (dioctadec-11-enoyl, n-C18:1) [periplasm] | several | - | WP_009915751.1 or WP_043282092.1 | -
Protoheme transport via ABC system (periplasm) | ATP [cytosol] + H2O [cytosol] + Protoheme [cytosol] -> ADP [cytosol] + H+ [cytosol] + Phosphate [cytosol] + Protoheme [periplasm] | several | 3.6.3.41 | WP_006025321.1 and WP_006025323.1 and WP_009913541.1 | -
L-phenylalanine reversible transport via proton symport (periplasm) | H+ [periplasm] + L-Phenylalanine [periplasm] <-> H+ [cytosol] + L-Phenylalanine [cytosol] | several | - | WP_006025464.1 or WP_009914722.1 or WP_015601623.1 | -
H+/Propionate symporter (periplasm) | H+ [periplasm] + Propionate (n-C3:0) [periplasm] -> H+ [cytosol] + Propionate (n-C3:0) [cytosol] | several | - | WP_006028504.1 | -
Na+/Propionate symporter (periplasm) | Sodium [periplasm] + Propionate (n-C3:0) [periplasm] -> Sodium [cytosol] + Propionate (n-C3:0) [cytosol] | several | - | WP_006028504.1 | -
L-proline transport via ABC system (periplasm) | ATP [cytosol] + H2O [cytosol] + L-Proline [periplasm] -> ADP [cytosol] + H+ [cytosol] + Phosphate [cytosol] + L-Proline [cytosol] | several | - | WP_006028807.1 or WP_006029340.1 or WP_009915882.1 or (WP_006028807.1 and WP_009915293.1) or (WP_006028807.1 and WP_162486734.1) or (WP_006023955.1 and WP_006024022.1 and WP_006026462.1 and WP_043282333.1) | -
L-proline reversible transport via proton symport (periplasm) | H+ [periplasm] + L-Proline [periplasm] <-> H+ [cytosol] + L-Proline [cytosol] | several | - | WP_006026258.1 or WP_006026333.1 or WP_006028989.1 | -
L-Prolinylglycine (Pro-Gly) transport via ABC system (periplasm) | ATP [cytosol] + H2O [cytosol] + L-Prolinylglycine [periplasm] -> ADP [cytosol] + H+ [cytosol] + Phosphate [cytosol] + L-Prolinylglycine [cytosol] | several | - | (WP_006024196.1 and WP_006024197.1 and WP_006024200.1 and WP_009911032.1) or (WP_006024196.1 and WP_006024197.1 and WP_006024198.1 and WP_006024200.1 and WP_009911032.1) or (WP_006024196.1 and WP_006024198.1 and WP_006024200.1 and WP_006028308.1 and WP_009911032.1) | -
Putrescine transport via ABC system (periplasm) | ATP [cytosol] + H2O [cytosol] + Putrescine [periplasm] -> ADP [cytosol] + H+ [cytosol] + Phosphate [cytosol] + Putrescine [cytosol] | several | 3.6.3.31 | WP_006028589.1 or (WP_006029536.1 and WP_009916928.1) or (WP_006029536.1 and WP_009916928.1 and WP_009917542.1) or (WP_006024078.1 and WP_006024079.1 and WP_006025556.1 and WP_006029227.1) or (WP_006024078.1 and WP_006024079.1 and WP_006025556.1 and WP_009911876.1) or (WP_006024078.1 and WP_006025556.1 and WP_006029227.1 and WP_045554706.1) or (WP_006026915.1 and WP_006026916.1 and WP_009912179.1 and WP_009912180.1) or (WP_006026916.1 and WP_006028523.1 and WP_009912179.1 and WP_009912180.1) or (WP_006026916.1 and WP_006028523.1 and WP_009912180.1 and WP_045554699.1) or (WP_006028589.1 and WP_006028590.1 and WP_006028591.1 and WP_006028592.1) or (WP_006029536.1 and WP_006029539.1 and WP_009916928.1 and WP_009917542.1) | -
Pyridoxamine import | Pyridoxamine [periplasm] -> Pyridoxamine [cytosol] | several | - | - | -
Pyruvate transport via sodium symport | Sodium [periplasm] + Pyruvate [periplasm] -> Sodium [cytosol] + Pyruvate [cytosol] | several | - | WP_006028504.1 | -
D-ribose transport via ABC system (periplasm) | ATP [cytosol] + H2O [cytosol] + D-Ribose [periplasm] -> ADP [cytosol] + H+ [cytosol] + Phosphate [cytosol] + D-Ribose [cytosol] | several | 3.6.3.17 | WP_162486746.1 or (WP_006026813.1 and WP_006026814.1) or (WP_009914122.1 and WP_162486746.1) or (WP_006026629.1 and WP_009912513.1 and WP_043282589.1) or (WP_006026811.1 and WP_006026812.1 and WP_006026813.1) or (WP_006026811.1 and WP_006026812.1 and WP_006026814.1) or (WP_006026811.1 and WP_006026813.1 and WP_006026814.1) or (WP_006026812.1 and WP_006026813.1 and WP_006026814.1) or (WP_006027536.1 and WP_006029043.1 and WP_162486746.1) or (WP_006029043.1 and WP_009914122.1 and WP_162486746.1) or (WP_006029043.1 and WP_009914123.1 and WP_009917202.1) or (WP_006026467.1 and WP_006026811.1 and WP_006026812.1 and WP_006026814.1) or (WP_006026811.1 and WP_006026812.1 and WP_006026813.1 and WP_006026814.1) | -
Salmochelin S4 transport via ABC system periplasm | ATP [cytosol] + H2O [cytosol] + Salmochelin-S4 [cytosol] -> ADP [cytosol] + H+ [cytosol] + Phosphate [cytosol] + Salmochelin-S4 [periplasm] | several | - | WP_006029399.1 or WP_043282736.1 | -
Shikimate transport in via proton symport (periplasm) | H+ [periplasm] + Shikimate [periplasm] -> H+ [cytosol] + Shikimate [cytosol] | several | - | WP_006027094.1 or WP_006027160.1 | -
Sulfite transport via ABC system (periplasm) | ATP [cytosol] + H2O [cytosol] + Sulfite [periplasm] -> ADP [cytosol] + H+ [cytosol] + Phosphate [cytosol] + Sulfite [cytosol] | several | - | WP_006026622.1 and WP_006026623.1 and WP_006026624.1 and WP_006026625.1 | -
Succinate transport via proton symport (2 H) (periplasm) | 2 H+ [periplasm] + Succinate [periplasm] -> 2 H+ [cytosol] + Succinate [cytosol] | several | - | WP_006024396.1 | -
Sucrose transport via PEP:Pyr  (periplasm) | Phosphoenolpyruvate [cytosol] + Sucrose [periplasm] -> Pyruvate [cytosol] + Sucrose 6-phosphate [cytosol] | several | - | WP_006024411.1 and WP_006024413.1 | -
Sulfoacetate transport via ABC system (periplasm) | ATP [cytosol] + H2O [cytosol] + Sulfoacetate [periplasm] -> ADP [cytosol] + H+ [cytosol] + Phosphate [cytosol] + Sulfoacetate [cytosol] | several | - | WP_006024933.1 or WP_043282885.1 or (WP_006026604.1 and WP_006026605.1) or (WP_006026604.1 and WP_043282885.1) or (WP_006026605.1 and WP_043282885.1) or (WP_006026604.1 and WP_006026605.1 and WP_009915966.1) or (WP_006026604.1 and WP_006026605.1 and WP_043282885.1) or (WP_006028539.1 and WP_006028540.1 and WP_043283339.1) | -
T4HCINNM transport via diffusion  periplasm | Trans 4 Hydroxycinnamate [periplasm] <-> Trans 4 Hydroxycinnamate [cytosol] | several | - | - | -
Taurine transport via ABC system (periplasm) | ATP [cytosol] + H2O [cytosol] + Taurine [periplasm] -> ADP [cytosol] + H+ [cytosol] + Phosphate [cytosol] + Taurine [cytosol] | several | 3.6.3.36 | WP_006024933.1 or WP_006028946.1 or (WP_006028946.1 and WP_006028947.1) or (WP_006026604.1 and WP_006026605.1 and WP_006027399.1) or (WP_006028539.1 and WP_006028540.1 and WP_043283339.1) or (WP_006028945.1 and WP_006028946.1 and WP_006028947.1) | -
Thiamine transport via ABC system (periplasm) | ATP [cytosol] + H2O [cytosol] + Thiamin [periplasm] -> ADP [cytosol] + H+ [cytosol] + Phosphate [cytosol] + Thiamin [cytosol] | several | - | WP_006024445.1 or WP_006025341.1 or (WP_006024445.1 and WP_009913343.1) | -
Trehalose transport via PEP:Pyr PTS (periplasm) | Phosphoenolpyruvate [cytosol] + Trehalose [periplasm] -> Pyruvate [cytosol] + Alpha,alpha'-Trehalose 6-phosphate [cytosol] | several | 2.7.1.69 | WP_006024411.1 or (WP_006024411.1 and WP_006024413.1) | -
L-tryptophan reversible transport via proton symport (periplasm) | H+ [periplasm] + L-Tryptophan [periplasm] <-> H+ [cytosol] + L-Tryptophan [cytosol] | several | - | WP_009914722.1 | -
L-tyrosine reversible transport via proton symport (periplasm) | H+ [periplasm] + L-Tyrosine [periplasm] <-> H+ [cytosol] + L-Tyrosine [cytosol] | several | - | WP_006025464.1 or WP_009914722.1 or WP_015601623.1 | -
UHBZ1t LPAREN pp RPAREN | H+ [periplasm] + 4-Hydroxybenzoate [periplasm] <-> 4-Hydroxybenzoate [cytosol] + H+ [cytosol] | several | - | WP_009914086.1 | -
Uracil transport in via proton symport (periplasm) | H+ [periplasm] + Uracil [periplasm] -> H+ [cytosol] + Uracil [cytosol] | several | - | WP_009911074.1 | -
L-valine transport via ABC system (periplasm) | ATP [cytosol] + H2O [cytosol] + L-Valine [periplasm] -> ADP [cytosol] + H+ [cytosol] + Phosphate [cytosol] + L-Valine [cytosol] | several | - | WP_009915882.1 or (WP_006027744.1 and WP_006027745.1 and WP_006027747.1) or (WP_006027744.1 and WP_006027745.1 and WP_009914010.1) or (WP_006023954.1 and WP_009911512.1 and WP_043282333.1 and WP_045554795.1) or (WP_006027744.1 and WP_006027745.1 and WP_006027747.1 and WP_009911788.1) or (WP_006027744.1 and WP_006027745.1 and WP_006027747.1 and WP_009914010.1) or (WP_006027744.1 and WP_006027745.1 and WP_009914010.1 and WP_015601720.1) or (WP_006027744.1 and WP_006027745.1 and WP_006027747.1 and WP_006027748.1 and WP_009916163.1) or (WP_006027744.1 and WP_006027745.1 and WP_006027747.1 and WP_009914010.1 and WP_009916163.1) or (WP_009911514.1 and WP_009914034.1 and WP_009914036.1 and WP_015600354.1 and WP_015600719.1) | -
L-valine reversible transport via proton symport (periplasm) | H+ [periplasm] + L-Valine [periplasm] <-> H+ [cytosol] + L-Valine [cytosol] | several | - | WP_009911101.1 | -
Xanthine transport in via proton symport (periplasm) | H+ [periplasm] + Xanthine [periplasm] -> H+ [cytosol] + Xanthine [cytosol] | several | - | WP_009911738.1 | -
D-xylose transport via ABC system (periplasm) | ATP [cytosol] + H2O [cytosol] + D-Xylose [periplasm] -> ADP [cytosol] + H+ [cytosol] + Phosphate [cytosol] + D-Xylose [cytosol] | several | - | WP_043282614.1 or (WP_006026815.1 and WP_009916589.1) or (WP_009916589.1 and WP_043282614.1) or (WP_006026815.1 and WP_009916589.1 and WP_043282614.1) | -
L-xylulose transport in via proton symport (periplasm) | H+ [periplasm] + L-Xylulose [periplasm] -> H+ [cytosol] + L-Xylulose [cytosol] | several | - | - | -
Zinc transport out via antiport (periplasm) | Zinc [cytosol] + H+ [periplasm] + Potassium [periplasm] -> H+ [cytosol] + Potassium [cytosol] + Zinc [periplasm] | several | - | WP_041861912.1 or (WP_006023794.1 and WP_041861912.1) or (WP_006027285.1 and WP_006027286.1 and WP_009914971.1) or (WP_006023794.1 and WP_006027285.1 and WP_006027286.1 and WP_009914971.1) | -
L-arabinose transport via ABC system (periplasm) | ATP [cytosol] + H2O [cytosol] + L-Arabinose [periplasm] -> ADP [cytosol] + L-Arabinose [cytosol] + H+ [cytosol] + Phosphate [cytosol] | several | 3.6.3.17 | (WP_006025223.1 and WP_009913621.1) or (WP_006025224.1 and WP_009913621.1) or (WP_006025223.1 and WP_006025224.1 and WP_009913621.1) | -
L-arabinose transport via proton antiport (periplasm) | L-Arabinose [cytosol] + H+ [periplasm] -> H+ [cytosol] + L-Arabinose [periplasm] | several | - | WP_006025457.1 | -
L-arginine transport via ABC system (periplasm) | ATP [cytosol] + H2O [cytosol] + L-Arginine [periplasm] -> ADP [cytosol] + L-Arginine [cytosol] + H+ [cytosol] + Phosphate [cytosol] | several | 3.6.3.21 | WP_006025339.1 or WP_006029672.1 or WP_009915882.1 or (WP_006025339.1 and WP_006029672.1) or (WP_006029547.1 and WP_009914904.1) or (WP_009912265.1 and WP_043283364.1) or (WP_006024923.1 and WP_006024924.1 and WP_006025848.1) or (WP_006024923.1 and WP_006024925.1 and WP_006025848.1) or (WP_006025339.1 and WP_006029628.1 and WP_006029672.1) or (WP_006024923.1 and WP_006024924.1 and WP_006024925.1 and WP_006025848.1) or (WP_006024923.1 and WP_006024925.1 and WP_006025846.1 and WP_006025848.1) | -
Arginine/ornithine antiporter (periplasm) | Ornithine [cytosol] + L-Arginine [periplasm] <-> L-Arginine [cytosol] + Ornithine [periplasm] | several | - | WP_006026728.1 | -
L-arginine transport out via proton antiport (cytoplasm to periplasm) | L-Arginine [cytosol] + H+ [periplasm] -> H+ [cytosol] + L-Arginine [periplasm] | several | - | WP_006028390.1 | -
Ornithine transport via ABC system (periplasm) | ATP [cytosol] + H2O [cytosol] + Ornithine [periplasm] -> ADP [cytosol] + H+ [cytosol] + Ornithine [cytosol] + Phosphate [cytosol] | several | 3.6.3.21 | (WP_006029547.1 and WP_009914904.1) or (WP_006024923.1 and WP_006024924.1 and WP_006025848.1) or (WP_006024923.1 and WP_006024925.1 and WP_006025848.1) or (WP_006024923.1 and WP_006024924.1 and WP_006024925.1 and WP_006025848.1) or (WP_006024923.1 and WP_006024925.1 and WP_006025846.1 and WP_006025848.1) | -
Arsenate reversible transport via symport (periplasm) | H+ [periplasm] + Arsenate [periplasm] <-> Arsenate [cytosol] + H+ [cytosol] | several | - | WP_015601220.1 | -
Arsenate transporter via sodium antiport (periplasm) | Arsenate [cytosol] + Sodium [periplasm] -> Sodium [cytosol] + Arsenate [periplasm] | several | - | WP_006024446.1 | -
Lysine/Cadaverine antiporter (periplasm) | 1,5-Diaminopentane [cytosol] + H+ [periplasm] + L-Lysine [periplasm] -> H+ [cytosol] + L-Lysine [cytosol] + 1,5-Diaminopentane [periplasm] | several | - | - | -
L-lysine transport out via proton antiport (cytoplasm to periplasm) | L-Lysine [cytosol] + H+ [periplasm] -> H+ [cytosol] + L-Lysine [periplasm] | several | - | WP_006024503.1 or WP_006028390.1 | -
L-lysine transport via ABC system (periplasm) | ATP [cytosol] + H2O [cytosol] + L-Lysine [periplasm] -> ADP [cytosol] + H+ [cytosol] + L-Lysine [cytosol] + Phosphate [cytosol] | several | 3.6.3.21 | (WP_006027749.1 and WP_009912265.1) or (WP_006029547.1 and WP_009914904.1) or (WP_009912265.1 and WP_043283364.1) or (WP_006024923.1 and WP_006024924.1 and WP_006025848.1) or (WP_006024923.1 and WP_006024925.1 and WP_006025848.1) or (WP_006029546.1 and WP_006029548.1 and WP_043283363.1) or (WP_006024923.1 and WP_006024924.1 and WP_006024925.1 and WP_006025848.1) or (WP_006024923.1 and WP_006024925.1 and WP_006025846.1 and WP_006025848.1) | -
L-lysine transport in via proton symport (periplasm) | H+ [periplasm] + L-Lysine [periplasm] -> H+ [cytosol] + L-Lysine [cytosol] | several | - | WP_009915804.1 | -
Chromate transport via ABC system (periplasm) | ATP [cytosol] + H2O [cytosol] + Chromate [periplasm] -> ADP [cytosol] + H+ [cytosol] + Phosphate [cytosol] + Chromate [cytosol] | several | - | WP_006026622.1 and WP_006026623.1 and WP_006026624.1 and WP_006026625.1 | -
Chromate transport out via proton antiport (cytoplasm to periplasm) | H+ [periplasm] + Chromate [cytosol] -> H+ [cytosol] + Chromate [periplasm] | several | - | WP_006024250.1 | -
L-cysteine export via ABC system (cytoplasm to periplasm) | ATP [cytosol] + L-Cysteine [cytosol] + H2O [cytosol] -> ADP [cytosol] + H+ [cytosol] + Phosphate [cytosol] + L-Cysteine [periplasm] | several | 3.6.3.21 | WP_043282591.1 or (WP_006026931.1 and WP_043282591.1) | -
L-cysteine uptake via ABC system (periplasm) | ATP [cytosol] + H2O [cytosol] + L-Cysteine [periplasm] -> ADP [cytosol] + L-Cysteine [cytosol] + H+ [cytosol] + Phosphate [cytosol] | several | 3.6.3.21 | WP_006025587.1 and WP_006026594.1 and WP_043283385.1 | -
L-cysteine export via facilitated transport | L-Cysteine [cytosol] -> L-Cysteine [periplasm] | several | - | WP_006028411.1 or WP_009911448.1 | -
D-arabinose transport via ABC system (periplasm) | ATP [cytosol] + H2O [cytosol] + D Arabinose [periplasm] -> ADP [cytosol] + H+ [cytosol] + Phosphate [cytosol] + D Arabinose [cytosol] | several | - | (WP_006025223.1 and WP_009913621.1) or (WP_006025224.1 and WP_009913621.1) or (WP_006025223.1 and WP_006025224.1 and WP_009913621.1) | -
D-arabinose transport via proton antiport (periplasm) | H+ [periplasm] + D Arabinose [cytosol] -> H+ [cytosol] + D Arabinose [periplasm] | several | - | WP_006025457.1 or WP_006028837.1 | -
Iron (II) transport via ABC system (GTP) (periplasm) | GTP [cytosol] + H2O [cytosol] + Fe2+ [periplasm] -> Fe2+ [cytosol] + GDP [cytosol] + H+ [cytosol] + Phosphate [cytosol] | several | - | WP_009913163.1 | -
Iron(II) transport out via antiport (periplasm) | Fe2+ [cytosol] + H+ [periplasm] + Potassium [periplasm] -> H+ [cytosol] + Potassium [cytosol] + Fe2+ [periplasm] | several | - | WP_041861912.1 or (WP_006023794.1 and WP_041861912.1) or (WP_006027285.1 and WP_006027286.1 and WP_009914971.1) or (WP_006023794.1 and WP_006027285.1 and WP_006027286.1 and WP_009914971.1) | -
Glutathione export via ABC system (cytoplasm to periplasm) | ATP [cytosol] + Reduced glutathione [cytosol] + H2O [cytosol] -> ADP [cytosol] + H+ [cytosol] + Phosphate [cytosol] + Reduced glutathione [periplasm] | several | - | WP_043282591.1 or (WP_006026931.1 and WP_043282591.1) | -
Reduced glutathione via ABC system (periplasm) | ATP [cytosol] + H2O [cytosol] + Reduced glutathione [periplasm] -> ADP [cytosol] + Reduced glutathione [cytosol] + H+ [cytosol] + Phosphate [cytosol] | several | - | (WP_006027046.1 and WP_006027047.1 and WP_006027048.1) or (WP_006027046.1 and WP_006027048.1 and WP_006027049.1) or (WP_006027046.1 and WP_006027047.1 and WP_006027048.1 and WP_006027049.1) | -
Spermidine transport via ABC system (periplasm) | ATP [cytosol] + H2O [cytosol] + Spermidine [periplasm] -> ADP [cytosol] + H+ [cytosol] + Phosphate [cytosol] + Spermidine [cytosol] | several | 3.6.3.31 | (WP_006029536.1 and WP_009916928.1) or (WP_006029536.1 and WP_009916928.1 and WP_009917542.1) or (WP_006024078.1 and WP_006024079.1 and WP_006025556.1 and WP_006029227.1) or (WP_006024078.1 and WP_006024079.1 and WP_006025556.1 and WP_009911876.1) or (WP_006024078.1 and WP_006025556.1 and WP_006029227.1 and WP_045554706.1) or (WP_006028589.1 and WP_006028590.1 and WP_006028591.1 and WP_006028592.1) or (WP_006029536.1 and WP_006029539.1 and WP_009916928.1 and WP_009917542.1) | -
Spermidine transport out via proton antiport (periplasm) | Spermidine [cytosol] + H+ [periplasm] -> H+ [cytosol] + Spermidine [periplasm] | several | - | WP_006026600.1 and WP_009911759.1 | -
L-threonine transport via ABC system (periplasm) | ATP [cytosol] + H2O [cytosol] + L-Threonine [periplasm] -> ADP [cytosol] + H+ [cytosol] + Phosphate [cytosol] + L-Threonine [cytosol] | several | - | (WP_006027744.1 and WP_006027745.1 and WP_006027747.1) or (WP_006027744.1 and WP_006027745.1 and WP_009914010.1) or (WP_006027744.1 and WP_006027745.1 and WP_006027747.1 and WP_009911788.1) or (WP_006027744.1 and WP_006027745.1 and WP_006027747.1 and WP_009914010.1) or (WP_006027744.1 and WP_006027745.1 and WP_009914010.1 and WP_015601720.1) or (WP_006027744.1 and WP_006027745.1 and WP_006027747.1 and WP_006027748.1 and WP_009916163.1) or (WP_006027744.1 and WP_006027745.1 and WP_006027747.1 and WP_009914010.1 and WP_009916163.1) | -
L-threonine efflux transport via proton antiport (periplasm) | L-Threonine [cytosol] + H+ [periplasm] -> H+ [cytosol] + L-Threonine [periplasm] | several | - | WP_006028501.1 or WP_015601308.1 | -

Subsystem: Transport, Inner Membrane